Path2Models BMID000000142562: Folate biosynthesis
Organism: Mycoplasma genitalium M6282
6 reactions and 1 gene.
The model assigns no subsystems; reactions are grouped by the KEGG pathway of their KEGG reaction, so a group may be only a fragment of its pathway. Arrows are two-way because the pipeline did not curate directions.

1. dihydrofolate:NAD+ oxidoreductase, EC 1.5.1.3
   H(+) + NADH(2-) + folate <-> dihydrofolate(2-) + NAD(+)  (intracellular)
   Genes: CM3_01450
   KEGG R02235

2. 5,6,7,8-tetrahydrofolate:NAD+ oxidoreductase, EC 1.5.1.3
   H(+) + NADH(2-) + dihydrofolate(2-) <-> (6S)-5,6,7,8-tetrahydrofolate + NAD(+)  (intracellular)
   Genes: CM3_01450
   KEGG R00936

3. 5,6,7,8-tetrahydrofolate:NAD+ oxidoreductase, EC 1.5.1.3
   2 H(+) + 2 NADH(2-) + folate <-> (6S)-5,6,7,8-tetrahydrofolate + 2 NAD(+)  (intracellular)
   Genes: CM3_01450
   KEGG R00937

4. 5,6,7,8-tetrahydrofolate:NADP+ oxidoreductase, EC 1.5.1.3
   H(+) + dihydrofolate(2-) + NADPH <-> NADP(+) + (6S)-5,6,7,8-tetrahydrofolate  (intracellular)
   Genes: CM3_01450
   KEGG R00939

5. dihydrofolate:NADP+ oxidoreductase, EC 1.5.1.3
   H(+) + NADPH + folate <-> dihydrofolate(2-) + NADP(+)  (intracellular)
   Genes: CM3_01450
   KEGG R02236

6. 5,6,7,8-tetrahydrofolate:NADP+ oxidoreductase, EC 1.5.1.3
   2 H(+) + 2 NADPH + folate <-> 2 NADP(+) + (6S)-5,6,7,8-tetrahydrofolate  (intracellular)
   Genes: CM3_01450
   KEGG R00940